Acinetobacter baumannii ATCC 17978 SEED model (ModelSEED/ProjectNotebooks): Purine conversions
Organism: Acinetobacter baumannii ATCC 17978
19 reactions and 16 genes.

1. Deoxyadenosine aminohydrolase (rxn01858), EC 3.5.4.4
   H2O + H+ + Deoxyadenosine => NH3 + Deoxyinosine  (cytosol)
   Genes: peg.1164 or peg.742

2. Deoxyinosine:orthophosphate ribosyltransferase (rxn01985), EC 2.4.2.1
   Phosphate + H+ + Deoxyinosine <=> HYXN + deoxyribose-1-phosphate  (cytosol)
   Genes: peg.3526

3. inosine:orthophosphate ribosyltransferase (rxn01358), EC 2.4.2.1
   Phosphate + H+ + Inosine <=> HYXN + Ribose 1-phosphate  (cytosol)
   Genes: peg.3526

4. IMP:pyrophosphate phosphoribosyltransferase (rxn00836), EC 2.4.2.8
   PRPP + HYXN => PPi + IMP  (cytosol)
   Genes: peg.3092

5. IMP:NAD+ oxidoreductase (rxn00834), EC 1.1.1.205
   H2O + NAD + IMP <=> NADH + H+ + XMP  (cytosol)
   Genes: peg.2027 or peg.3421

6. Xanthosine-5'-phosphate:L-glutamine amido-ligase (AMP-forming) (rxn00917), EC 6.3.5.2
   H2O + ATP + L-Glutamine + XMP => PPi + AMP + L-Glutamate + H+ + GMP  (cytosol)
   Genes: peg.153 or peg.3188

7. IMP:L-aspartate ligase (GDP-forming) (rxn00838), EC 6.3.4.4
   GTP + L-Aspartate + IMP => Phosphate + GDP + 2 H+ + Adenylosuccinate  (cytosol)
   Genes: peg.1220

8. N6-(1,2-Dicarboxyethyl)AMP AMP-lyase (rxn00800), EC 4.3.2.2
   Adenylosuccinate <=> AMP + Fumarate  (cytosol)
   Genes: peg.2545

9. Xanthosine:orthophosphate ribosyltransferase (rxn01649), EC 2.4.2.1
   Phosphate + H+ + Xanthosine <=> XAN + Ribose 1-phosphate  (cytosol)
   Genes: peg.3526

10. XMP:pyrophosphate phosphoribosyltransferase (rxn01544), EC 2.4.2.8
   PRPP + XAN => PPi + XMP  (cytosol)
   Genes: peg.3092 or peg.3140

11. Adenosine:orthophosphate ribosyltransferase (rxn01138), EC 2.4.2.1
   Phosphate + H+ + Adenosine <=> Adenine + Ribose 1-phosphate  (cytosol)
   Genes: peg.3526

12. guanosine:orthophosphate ribosyltransferase (rxn01548), EC 2.4.2.1
   Phosphate + H+ + Guanosine <=> Guanine + Ribose 1-phosphate  (cytosol)
   Genes: peg.3526

13. GMP:pyrophosphate phosphoribosyltransferase (rxn00915), EC 2.4.2.7
   PRPP + Guanine => PPi + GMP  (cytosol)
   Genes: peg.3092

14. Guanine aminohydrolase (rxn01225), EC 3.5.4.3
   H2O + H+ + Guanine => NH3 + XAN  (cytosol)
   Genes: peg.3089 and peg.3090

15. ATP:AMP phosphotransferase (rxn00097), EC 2.7.4.3
   ATP + AMP <=> 2 ADP  (cytosol)
   Genes: peg.1052

16. dGTP triphosphohydrolase (rxn01352), EC 3.1.5.1
   H2O + dGTP <=> H+ + Deoxyguanosine + Triphosphate  (cytosol)
   Genes: peg.2689

17. ATP:AMP phosphotransferase (rxn01127), EC 2.7.4.3
   ATP + dAMP <=> ADP + dADP  (cytosol)
   Genes: peg.1052

18. Adenosine aminohydrolase (rxn01137), EC 3.5.4.4
   H2O + H+ + Adenosine => NH3 + Inosine  (cytosol)
   Genes: peg.1164 or peg.742

19. ATP:nucleoside-diphosphate phosphatransferase (rxn00237), EC 2.7.4.6
   ATP + GDP <=> ADP + GTP  (cytosol)
   Genes: peg.498